Biotin metabolism in Desulfotalea psychrophila (strain LSv54 / DSM 12343)
Subsystem of Path2Models BMID000000140717, a genome-scale metabolic model of Desulfotalea psychrophila (strain LSv54 / DSM 12343). It holds 19 reactions and 25 genes.
The model assigns no subsystems; reactions are grouped by the KEGG pathway of their KEGG reaction, so a group may be only a fragment of its pathway. Arrows are two-way because the pipeline did not curate directions.

- H(+) + AMP + Holo-[carboxylase] ⇌ biotinyl-5'-AMP + Apo-[carboxylase] in the intracellular. Biotinyl-5'-AMP:apo-[carboxylase] ligase (AMP-forming) (EC 6.3.4.10, 6.3.4.11, 6.3.4.15, 6.3.4.9), encoded by DP0800 or DP3086.
- H(+) + ATP + biotin ⇌ diphosphate(3-) + biotinyl-5'-AMP in the intracellular. biotin:CoA ligase (AMP-forming) (EC 6.2.1.11, 6.3.4.10, 6.3.4.11, 6.3.4.15, 6.3.4.9), encoded by DP0800 or DP3086.
- diphosphate(3-) + AMP + pimeloyl-CoA(5-) ⇌ CoA + pimelate(2-) + ATP in the intracellular. 6-Carboxyhyxanoate:CoA ligase (AMP-forming) (EC 6.2.1.14), encoded by MetaCyc_GJW5_2628_MONOMER.
- 3 H(+) + dethiobiotin(1-) + ADP + phosphate ⇌ 7,8-diaminononanoate cation + CO(2) + ATP in the intracellular. 7,8-Diaminononanoate:carbon-dioxide cyclo-ligase (EC 6.3.3.3), encoded by DP2544 or MetaCyc_GJW5_2625_MONOMER.
- H(+) + L-alanine zwitterion + pimeloyl-CoA(5-) ⇌ 8-amino-7-oxononanoic acid zwitterion + CoA + CO(2) in the intracellular. 6-Carboxyhexanoyl-CoA:L-alanine C-carboxyhexanoyltransferase (decarboxylating) (EC 2.3.1.47), encoded by DP2547 or MetaCyc_GJW5_2628_MONOMER.
- 8-amino-7-oxononanoic acid zwitterion + S-adenosyl-L-methionine ⇌ 7,8-diaminononanoate cation + S-adenosyl-4-methylthio-2-oxobutanoate in the intracellular. S-Adenosyl-L-methionine:8-amino-7-oxononanoate aminotransferase (EC 2.6.1.62), encoded by DP2548 or MetaCyc_GJW5_2629_MONOMER.
- 8-amino-7-oxononanoic acid zwitterion + CO(2) + holo-[acyl-carrier protein] ⇌ Pimelyl-[acyl-carrier protein] + L-alanine zwitterion in the intracellular. RXN-11484.c (EC 2.3.1.47), encoded by DP2547.
- Pimelyl-[acyl-carrier protein] + methanol ⇌ Pimelyl-[acyl-carrier protein] methyl ester + H2O in the intracellular. pimelyl-[acyl-carrier protein] methyl ester hydrolase (EC 3.1.1.85), encoded by DP2546.
- H(+) + NADPH + Enoylpimeloyl-[acp] methyl ester ⇌ Pimelyl-[acyl-carrier protein] methyl ester + NADP(+) in the intracellular. pimelyl-[acyl-carrier protein]-methyl-ester:NADP+ oxidoreductase (EC 1.3.1.10), encoded by DP1027.
- H(+) + NADPH + 3-Ketoglutaryl-[acp] methyl ester ⇌ NADP(+) + 3-Hydroxyglutaryl-[acp] methyl ester in the intracellular. 3-hydroxyglutaryl-[acp]-methyl-ester:NADP+ oxidoreductase (EC 1.1.1.100), encoded by DP1847 or DP2407 or DP2790.
- H2O + Enoylglutaryl-[acp] methyl ester ⇌ 3-Hydroxyglutaryl-[acp] methyl ester in the intracellular. 3-hydroxyglutaryl-[acp]-methyl-ester hydro-lyase (EC 4.2.1.59), encoded by DP2408 or DP2944.
- H(+) + NADPH + Enoylglutaryl-[acp] methyl ester ⇌ NADP(+) + Glutaryl-[acp] methyl ester in the intracellular. glutaryl-[acp]-methyl-ester:NADP+ oxidoreductase (EC 1.3.1.10), encoded by DP1027.
- CO(2) + holo-[acyl-carrier protein] + 3-Ketopimeloyl-[acp] methyl ester ⇌ carboxyacetyl-[acyl-carrier protein] + Glutaryl-[acp] methyl ester in the intracellular. glutaryl-[acp]-methyl-ester:malonyl-[acyl-carrier protein] C-acyltransferase (decarboxylating) (EC 2.3.1.179, 2.3.1.41), encoded by DP1840 or DP1849 or DP1859 or DP2403 or DP2788.
- H(+) + S-adenosyl-L-homocysteine + Malonyl-[acp] methyl ester ⇌ S-adenosyl-L-methionine + carboxyacetyl-[acyl-carrier protein] in the intracellular. S-adenosyl-L-methionine:malonyl-CoA O-methyltransferase (EC 2.1.1.197), encoded by DP2545.
- 2 H(+) + dethiobiotin(1-) + 2 S-adenosyl-L-methionine + 2 e(-) + a sulfur acceptor ⇌ biotin + 2 5'-deoxyadenosine + 2 L-methionine zwitterion in the intracellular. dethiobiotin:sulfur sulfurtransferase (EC 2.8.1.6), encoded by DP0475 or DP2376 or DP2549.
- CO(2) + holo-[acyl-carrier protein] + 3-Ketoglutaryl-[acp] methyl ester ⇌ carboxyacetyl-[acyl-carrier protein] + Malonyl-[acp] methyl ester in the intracellular. malonyl-[acyl-carrier protein]-methyl-ester:malonyl-[acyl-carrier protein] C-acyltransferase (EC 2.3.1.179, 2.3.1.41), encoded by DP1840 or DP1849 or DP1859 or DP2403 or DP2788.
- H(+) + NADPH + 3-Ketopimeloyl-[acp] methyl ester ⇌ NADP(+) + 3-Hydroxypimeloyl-[acp] methyl ester in the intracellular. 3-hydroxypimeloyl-[acp]-methyl-ester:NADP+ oxidoreductase (EC 1.1.1.100), encoded by DP1847 or DP2407 or DP2790.
- H2O + Enoylpimeloyl-[acp] methyl ester ⇌ 3-Hydroxypimeloyl-[acp] methyl ester in the intracellular. 3-hydroxypimeloyl-[acp]-methyl-ester hydro-lyase (EC 4.2.1.59), encoded by DP2408 or DP2944.
- 2 H2O + Holo-[carboxylase] ⇌ Biocytin + 2 a peptide in the intracellular. R04869 (EC 3.4.-.-), encoded by DP0126.